Vitamin B2 metabolism in Bacteroides sp 20 3
Subsystem of AGORA2 Bacteroides sp 20 3, a genome-scale metabolic model of Bacteroides sp 20 3, version 2.01. It holds 14 reactions and 13 genes.

1. 3,4-Dihydroxy-2-butanone-4-phosphate synthase (DB4PS), EC 4.1.99.12
   D-ribulose 5-phosphate(2-) => 3,4-dihydroxy-2-butanone 4-phosphate + Formate + H+  (cytosol)
   Genes: 469591.4.545_6.peg
   MetaNetX MNXR26412

2. riboflavin synthase (RBFSa), EC 2.5.1.9
   4-(1-D-Ribitylamino)-5-aminouracil + 3,4-dihydroxy-2-butanone 4-phosphate => 6,7-Dimethyl-8-(1-D-ribityl)lumazine + 2 H2O + phosphate  (cytosol)
   Genes: 469591.4.1118_8.peg
   MetaNetX MNXR82301

3. riboflavin synthase (RBFSb), EC 2.5.1.9
   2 6,7-Dimethyl-8-(1-D-ribityl)lumazine => 4-(1-D-Ribitylamino)-5-aminouracil + Riboflavin  (cytosol)
   Genes: 469591.4.1293_10.peg
   MetaNetX MNXR84099

4. Riboflavin Kinase (RBFK), EC 2.7.1.26
   ATP + Riboflavin => ADP + FMN + H+  (cytosol)
   Genes: 469591.4.95_17_19.peg
   KEGG R00549; MetaNetX MNXR103429

5. FMN Adenylyltransferase (FMNAT), EC 2.7.7.2
   ATP + FMN + H+ => FAD + Diphosphate  (cytosol)
   Genes: 469591.4.95_17_19.peg
   Rhea 17240; KEGG R00161; MetaNetX MNXR95501

6. FMN reductase (FMNRx2), EC 1.5.1.29
   FMN + H+ + NADPH => Reduced FMN + NADP+  (cytosol)
   Genes: 469591.4.peg.3994
   MetaNetX MNXR68997

7. diaminohydroxyphosphoribosylaminopryrimidine deaminase (25drapp) (DHPPDA2), EC 3.5.4.26
   2,5-Diamino-6-(ribosylamino)-4-(3H)-pyrimidinone 5-phosphate + H2O + H+ => 5-Amino-6-(5-phosphoribosylamino)uracil + Ammonium  (cytosol)
   Genes: 469591.4.799_2_5.peg

8. 5-amino-6-(5-phosphoribosylamino)uracil reductase (APRAUR), EC 1.1.1.193
   5-Amino-6-(5-phosphoribosylamino)uracil + H+ + NADPH => 5-Amino-6-(5-phosphoribitylamino)uracil + NADP+  (cytosol)
   Genes: 469591.4.799_2_5.peg
   MetaNetX MNXR745

9. pyrimidine phosphatase (PMDPHT), EC 3.1.3.-
   5-Amino-6-(5-phosphoribitylamino)uracil + H2O => 4-(1-D-Ribitylamino)-5-aminouracil + phosphate  (cytosol)
   MetaNetX MNXR4352

10. Ferroxidase (FERO), EC 1.16.3.1
   4 Fe2+ + 4 H+ + O2 => 4 Fe3+ + 2 H2O  (cytosol)
   Genes: 469591.4.peg.3169 and 469591.4.peg.3172
   MetaNetX MNXR2250

11. GTP cyclohydrolase II (GTPCII), EC 3.5.4.25
   GTP + 3 H2O => 2,5-Diamino-6-hydroxy-4-(5-phosphoribosylamino)-pyrimidine + Formate + 2 H+ + Diphosphate  (cytosol)
   Genes: 469591.4.545_6.peg
   MetaNetX MNXR2835

12. diaminohydroxyphosphoribosylaminopyrimidine deaminase (DHPPDA), EC 3.5.4.26
   2,5-Diamino-6-hydroxy-4-(5-phosphoribosylamino)-pyrimidine + H2O + H+ => 5-Amino-6-(5-phosphoribosylamino)uracil + Ammonium  (cytosol)
   Genes: 469591.4.peg.799
   MetaNetX MNXR82287

13. GTP diphosphokinase (GTPDPK), EC 2.7.6.5
   ATP + GTP => AMP + Guanosine 3-diphosphate 5-triphosphate + H+  (cytosol)
   Genes: 469591.4.peg.3342 or 469591.4.peg.3932
   MetaNetX MNXR69192

14. 5-Nucleotidase (dTMP) (NTD5_a), EC 3.1.3.35, 3.1.3.5, 3.1.3.89
   H2O + NMN => phosphate + N-Ribosylnicotinamide  (cytosol)
   Genes: 469591.4.peg.1731 or 469591.4.peg.2259
   MetaNetX MNXR15016

Genes: 469591.4.799_2_5.peg, 469591.4.545_6.peg, 469591.4.peg.799, 469591.4.peg.3169, 469591.4.peg.3172, 469591.4.95_17_19.peg, 469591.4.peg.3994, 469591.4.peg.3342, 469591.4.peg.3932, 469591.4.peg.1731, 469591.4.peg.2259, 469591.4.1118_8.peg, 469591.4.1293_10.peg